PEP-dependent transporter in an organism or community that the file does not name
Subsystem of SRR9220682.asm1 (Gibbons-Lab/2021_microbiome_course_data), a genome-scale metabolic model of an organism or community that the file does not name. It holds 4 reactions and 5 genes.
The model file names no subsystems; reactions are grouped by the subsystem or pathway that their identifiers have in BiGG, VMH, KEGG or MetaCyc, so a group may be only a fragment of its pathway.

reaction | equation | compartment | EC | gene rule | PMID
CELLBpts_2 | Cellobiose [extracellular space] + 2 H+ [cytosol] + Phosphoenolpyruvate [cytosol] -> Cellobiose 6 phosphate C12H21O14P [cytosol] + Pyruvate [cytosol] | several | - | - | -
GLCADpts | Alpha D-glucose [extracellular space] + Phosphoenolpyruvate [cytosol] -> Alpha-D-glucose 6 phosphate [cytosol] + Pyruvate [cytosol] | several | - | k141_18_4 or k141_75_13 or (k141_18_4 and k141_75_13) | -
D-sorbitol transport via PEP:Pyr PTS | Phosphoenolpyruvate [cytosol] + D-Sorbitol [extracellular space] -> Pyruvate [cytosol] + D-Sorbitol 6-phosphate [cytosol] | several | - | k141_42_222 and k141_68_58 | -
TGTpts | Phosphoenolpyruvate [cytosol] + Tagatose [extracellular space] -> Pyruvate [cytosol] + D-Tagatose 6-phosphate [cytosol] | several | - | k141_112_152 | -